Lysine degradation in Streptococcus dysgalactiae subsp. equisimilis
Subsystem of 119602.564 (emmamglass/Bacterial_Pathogens_GENRE_Database), a genome-scale metabolic model of Streptococcus dysgalactiae subsp. equisimilis. It holds 3 reactions and 3 genes.
The model file names no subsystems; reactions are grouped by the subsystem or pathway that their identifiers have in BiGG, VMH, KEGG or MetaCyc, so a group may be only a fragment of its pathway.
Gene identifiers with a prefix, such as sdg:SDE12394_08510, appear to be sequence matches in KEGG and can belong to other species.

1. Butanoyl-CoA:acetoacetate CoA-transferase (rxn00994_c), EC 2.8.3.9
   Acetoacetate + Butyryl-CoA ⇌ Acetoacetyl-CoA + Butyrate  (cytosol)
   Genes: sdg:SDE12394_08510 or sdg:SDE12394_08515

2. glutarate-semialdehyde:NAD+ oxidoreductase (rxn01729_c), EC 1.2.1.20
   5-Oxopentanoate + H2O + NAD ⇌ Glutarate + NADH + 2 H+  (cytosol)
   Genes: sdc:SDSE_1177

3. rxn11598 (rxn11598_c), EC 3.4.-.-
   N6,N6,N6-Trimethyl-L-lysine + 2 Protein ⇌ 2 H2O + Protein N6,N6,N6-trimethyl-L-lysine  (cytosol)

Genes: sdg:SDE12394_08510, sdg:SDE12394_08515, sdc:SDSE_1177